EMBL GEMs Prevotella aurantiaca JCM 15754: Threonine and Lysine Metabolism
Organism: Prevotella aurantiaca JCM 15754
8 reactions and 4 genes.
The model file names no subsystems; reactions are grouped by the subsystem or pathway that their identifiers have in BiGG, VMH, KEGG or MetaCyc, so a group may be only a fragment of its pathway.

reaction | equation | compartment | EC | gene rule | PMID
Aspartate-semialdehyde dehydrogenase | L-Aspartate 4-semialdehyde + NADP+ + Phosphate ⇌ 4-Phospho-L-aspartate + H+ + NADPH | cytosol | 1.2.1.11 | WP_025000045.1 | -
Aspartate kinase | L-Aspartate + ATP ⇌ 4-Phospho-L-aspartate + ADP | cytosol | 2.7.2.4 | WP_025001651.1 | -
L-allo-threonine dehydrogenase | L-Allo-threonine + NADP+ ⇌ L-2-Amino-3-oxobutanoate + H+ + NADPH | cytosol | 1.1.1.381 | HXN26_RS01740 | -
Dihydrodipicolinate synthase | L-Aspartate 4-semialdehyde + Pyruvate → 2,3-Dihydrodipicolinate + H+ + 2 H2O | cytosol | - | WP_024999974.1 | -
Succinyl-diaminopimelate desuccinylase | H2O + N-Succinyl-LL-2,6-diaminoheptanedioate → LL-2,6-Diaminoheptanedioate + Succinate | cytosol | 3.5.1.18 | - | -
Diaminopimelate epimerase | LL-2,6-Diaminoheptanedioate ⇌ Meso-2,6-Diaminoheptanedioate | cytosol | 5.1.1.7 | - | -
Succinyldiaminopimelate transaminase | 2-Oxoglutarate + N-Succinyl-LL-2,6-diaminoheptanedioate ⇌ L-Glutamate + N-Succinyl-2-L-amino-6-oxoheptanedioate | cytosol | 2.6.1.17 | - | -
Tetrahydrodipicolinate succinylase | H2O + Succinyl-CoA + 2,3,4,5-Tetrahydrodipicolinate → CoA + N-Succinyl-2-L-amino-6-oxoheptanedioate | cytosol | 2.3.1.117 | - | -

Genes: WP_025000045.1, WP_025001651.1, HXN26_RS01740, WP_024999974.1